# One carbon pool by folate - Haloarcula sp. CBA1115
KEGG pathway hab00670
Organism: Haloarcula sp. CBA1115 (Prokaryotes > Archaea > Methanobacteriota > Haloarcula)
Genes are placed on KEGG's reference pathway by orthology. The organism may not use every step.
Class: Metabolism > Metabolism of cofactors and vitamins

C1-unit interconversion, prokaryotes (module M00140, complete in this genome):
(1) Tetrahydrofolate <=> 5,10-Methylenetetrahydrofolate. 5,10-Methylenetetrahydrofolate + Glycine + H2O <=> Tetrahydrofolate + L-Serine (R00945, EC 2.1.2.1). Catalysed by glycine hydroxymethyltransferase: SG26_16080.
(2) 5,10-Methylenetetrahydrofolate <=> 5,10-Methenyltetrahydrofolate. 5,10-Methylenetetrahydrofolate + NADP+ <=> 5,10-Methenyltetrahydrofolate + NADPH (R01220, EC 1.5.1.5). Catalysed by methylenetetrahydrofolate dehydrogenase (NADP+) / methenyltetrahydrofolate cyclohydrolase: SG26_16070, SG26_18710.
(3) 5,10-Methenyltetrahydrofolate <=> 10-Formyltetrahydrofolate. 5,10-Methenyltetrahydrofolate + H2O <=> 10-Formyltetrahydrofolate + H+ (R01655, EC 3.5.4.9). Catalysed by methylenetetrahydrofolate dehydrogenase (NADP+) / methenyltetrahydrofolate cyclohydrolase: SG26_16070, SG26_18710.
(4) 10-Formyltetrahydrofolate <=> Tetrahydrofolate. Tetrahydrofolate + Formate + ATP <=> ADP + Orthophosphate + 10-Formyltetrahydrofolate (R00943, EC 6.3.4.3). Catalysed by formate--tetrahydrofolate ligase: SG26_17140.

Further reactions:
  Tetrahydrofolate <=> 5,10-Methylenetetrahydrofolate. [Protein]-S8-aminomethyldihydrolipoyllysine + Tetrahydrofolate <=> Dihydrolipoylprotein + 5,10-Methylenetetrahydrofolate + Ammonia (R04125, EC 2.1.2.10). Catalysed by glycine cleavage system T protein (aminomethyltransferase): SG26_02850, SG26_07250.
  Dihydrofolate <=> Tetrahydrofolate. Tetrahydrofolate + NAD+ <=> Dihydrofolate + NADH + H+ (R00936, EC 1.5.1.3). Catalysed by dihydrofolate reductase: SG26_17070, SG26_15480.
  Dihydrofolate <=> Tetrahydrofolate. Tetrahydrofolate + NADP+ <=> Dihydrofolate + NADPH + H+ (R00939, EC 1.5.1.3). Catalysed by dihydrofolate reductase: SG26_17070, SG26_15480.
  5,10-Methylenetetrahydrofolate <=> Tetrahydrofolate. 5,10-Methylenetetrahydrofolate + dUMP + NADPH + H+ <=> Tetrahydrofolate + dTMP + NADP+ (R06613, EC 2.1.1.148). Catalysed by thymidylate synthase (FAD): SG26_16550.
  5,10-Methylenetetrahydrofolate => 5-Methyltetrahydrofolate. 5-Methyltetrahydrofolate + NAD+ <=> 5,10-Methylenetetrahydrofolate + NADH + H+ (R07168, EC 1.5.1.54). Catalysed by methylenetetrahydrofolate reductase (NADH): SG26_17080.
  5,10-Methenyltetrahydrofolate => Folinic acid. Folinic acid <=> 5,10-Methenyltetrahydrofolate + H2O (R02300, EC 2.1.2.10). Catalysed by glycine cleavage system T protein (aminomethyltransferase): SG26_02850, SG26_07250.
  Folinic acid => 5,10-Methenyltetrahydrofolate. ATP + Folinic acid + H+ <=> ADP + Orthophosphate + 5,10-Methenyltetrahydrofolate (R02301, EC 6.3.3.2). Catalysed by 5-formyltetrahydrofolate cyclo-ligase: SG26_10920.
  5,10-Methenyltetrahydrofolate => Tetrahydrofolate. 5'-Phosphoribosylglycinamide + 5,10-Methenyltetrahydrofolate + H2O <=> 5'-Phosphoribosyl-N-formylglycinamide + Tetrahydrofolate (R04326, EC 2.1.2.2). Catalysed by phosphoribosylglycinamide/phosphoribosylaminoimidazolecarboxamide formyltransferase: SG26_12515.
  10-Formyltetrahydrofolate => Tetrahydrofolate. 10-Formyltetrahydrofolate + H2O <=> Formate + Tetrahydrofolate (R00944, EC 3.5.1.10). Catalysed by formyltetrahydrofolate deformylase: SG26_10465.
  10-Formyltetrahydrofolate <=> Tetrahydrofolate. 10-Formyltetrahydrofolate + 5'-Phosphoribosylglycinamide <=> Tetrahydrofolate + 5'-Phosphoribosyl-N-formylglycinamide (R04325, EC 2.1.2.2). Catalysed by phosphoribosylglycinamide/phosphoribosylaminoimidazolecarboxamide formyltransferase: SG26_12515.
  10-Formyltetrahydrofolate <=> Tetrahydrofolate. 10-Formyltetrahydrofolate + 1-(5'-Phosphoribosyl)-5-amino-4-imidazolecarboxamide <=> Tetrahydrofolate + 1-(5'-Phosphoribosyl)-5-formamido-4-imidazolecarboxamide (R04560, EC 2.1.2.3). Catalysed by phosphoribosylglycinamide/phosphoribosylaminoimidazolecarboxamide formyltransferase: SG26_12515.
  Folate => Tetrahydrofolate. Tetrahydrofolate + 2 NAD+ <=> Folate + 2 NADH + 2 H+ (R00937, EC 1.5.1.3). Catalysed by dihydrofolate reductase: SG26_17070, SG26_15480.
  Folate => Tetrahydrofolate. Tetrahydrofolate + 2 NADP+ <=> Folate + 2 NADPH + 2 H+ (R00940, EC 1.5.1.3). Catalysed by dihydrofolate reductase: SG26_17070, SG26_15480.
  Folate <=> Dihydrofolate. Dihydrofolate + NAD+ <=> Folate + NADH + H+ (R02235, EC 1.5.1.3). Catalysed by dihydrofolate reductase: SG26_17070, SG26_15480.
  Folate <=> Dihydrofolate. Dihydrofolate + NADP+ <=> Folate + NADPH + H+ (R02236, EC 1.5.1.3). Catalysed by dihydrofolate reductase: SG26_17070, SG26_15480.

Modules complete in this genome:
  C1-unit interconversion, prokaryotes (M00140)
